One subsystem of Gut microbiome atlas model msp_1052, a genome-scale metabolic model of Bacteroidales bacterium 52 46 (metagenomic species pangenome msp_1052): 8 reactions.
The model file names no subsystems; reactions are grouped by the subsystem or pathway that their identifiers have in BiGG, VMH, KEGG or MetaCyc, so a group may be only a fragment of its pathway.

1. UDPglucose:NAD+ oxidoreductase, EC 1.1.1.22
   H2O + 2 NAD + UDP-glucose -> 2 NADH + 3 H+ + UDPglucuronate  (cytosol)

2. D-Altronate hydro-lyase, EC 4.2.1.7
   D-Altronate -> H2O + 2-keto-3-deoxygluconate  (cytosol)

3. 2-Dehydro-3-deoxy-D-gluconate:NAD+ 5-oxidoreductase, EC 1.1.1.125, 1.1.1.127
   NADH + H+ + 2,5-Diketo-3-deoxy-D-gluconate -> NAD + 2-keto-3-deoxygluconate  (cytosol)

4. ATP:D-xylulose 5-phosphotransferase, EC 2.7.1.17
   ATP + D-Lyxulose -> ADP + D-Xylulose5-phosphate  (cytosol)

5. ATP:L-rhamnulose 1-phosphotransferase, EC 2.7.1.5
   ATP + L-Lyxulose <-> ADP + L-Xylulose 1-phosphate  (cytosol)

6. D-mannonate hydro-lyase, EC 4.2.1.8
   D-Mannonate -> H2O + 2-keto-3-deoxygluconate  (cytosol)

7. beta-D-Glucuronoside glucuronosohydrolase, EC 3.2.1.31
   H2O + Glucuronide -> Alcohol + Glucuronate  (cytosol)

8. D-Glucuronate ketol-isomerase, EC 5.3.1.12
   Glucuronate <-> D-Fructuronate  (cytosol)

Subsystem: Pentose and glucuronate interconversions